type IV lipoteichoic acid biosynthesis (S. pneumoniae) in Amedibacillus dolichus DSM 3991
Subsystem of Generated by homology with MetaCyc database (JunGeng/Microbiota-D3), a genome-scale metabolic model of Amedibacillus dolichus DSM 3991. It holds 7 reactions and 8 genes.

1. choline kinase, EC 2.7.1.32
   ATP + choline -> ADP + phosphocholine + H+  (system)
   Genes: EUBDOL_RS02680 or EUBDOL_RS08790

2. choline-phosphate cytidylyltransferase;CTP:phosphocholine cytidylyltransferase;cholinephosphate cytidylyltransferase, EC 2.7.7.15
   CTP + phosphocholine + H+ -> CDP-choline + diphosphate  (system)
   Genes: WP_004798194.1 or EUBDOL_RS02680 or EUBDOL_RS08790

3. GalNAc-GalNAc-Rbo-P-Glc-AATGal-PP-undecaprenol phosphocholine transferase
   CDP-choline + GalNAc-GalNAc-(Rib-ol)-P-Glc-AATGal-PP-undecaprenol -> CMP + (Chol-P-GalNAc)-GalNAc-(Rib-ol)-P-Glc-AATGal-PP-undecaprenol + H+  (system)
   Genes: EUBDOL_RS00770

4. 1,2-diacylglycerol 3-alpha-glucosyltransferase;alpha-monoglucosyldiacylglycerol synthase, EC 2.4.1.337
   UDP-alpha-D-glucose + 1,2-Diacyl-sn-glycerol -> 1,2-Diacyl-3-O-(alpha-D-glucopyranosyl)-sn-glycerol + H+ + UDP  (system)
   Genes: EUBDOL_RS08605

5. polyisoprenyl-teichoic acid--peptidoglycan teichoic acid transferase
   1,2-Diacyl-3-O-(alpha-D-glucopyranosyl)-sn-glycerol + CPD-19330 -> H+ + 3-O-{{[6-O-(choline-phospho)-N-acetyl-alpha-D-galactosaminyl]-(1->3)-[6-O-(choline-phospho)-N-acetyl-beta-D-galactosaminyl]-[6-O-(phosphoribitol)]-beta-D-glucosyl-(1->3)-2-acetamido-4-amino-2,4,6-trideoxy-beta-D-galactosyl}n-(1->3)-alpha-D-glucosyl}-1,2-diacylglycerol- + di-trans,octa-cis-undecaprenyl diphosphate  (system)
   Genes: EUBDOL_RS07460

6. Rbo-P-Glc-AATGal-PP-undecaprenol N-acetyl-D-galactosamine transferase
   UDP-N-acetyl-alpha-D-galactosamine + (Rib-ol)-P-Glc-AATGal-PP-undecaprenol -> GalNAc-(Rib-ol)-P-Glc-AATGal-PP-undecaprenol + H+ + UDP  (system)
   Genes: EUBDOL_RS07520

7. GalNAc-Rbo-P-Glc-AATGal-PP-undecaprenol N-acetyl-D-galactosamine transferase
   UDP-N-acetyl-alpha-D-galactosamine + GalNAc-(Rib-ol)-P-Glc-AATGal-PP-undecaprenol -> GalNAc-GalNAc-(Rib-ol)-P-Glc-AATGal-PP-undecaprenol + H+ + UDP  (system)
   Genes: EUBDOL_RS07510